KBase model GCF_000953635.1: Pentose phosphate pathway
Organism: Legionella micdadei
8 reactions and 9 genes.
The model file names no subsystems; reactions are grouped by the subsystem or pathway that their identifiers have in BiGG, VMH, KEGG or MetaCyc, so a group may be only a fragment of its pathway.

1. 2-Deoxy-D-ribose 1-phosphate 1,5-phosphomutase, EC 5.4.2.7
   deoxyribose-1-phosphate <-> deoxyribose-5-phosphate  (cytosol)
   Genes: LMI_RS01755
   KEGG R02749

2. 2-deoxy-D-ribose-5-phosphate acetaldehyde-lyase (D-glyceraldehyde-3-phosphate-forming), EC 4.1.2.4
   deoxyribose-5-phosphate <-> Acetaldehyde + Glyceraldehyde3-phosphate  (cytosol)
   Genes: LMI_RS08350
   KEGG R01066

3. sedoheptulose-7-phosphate:D-glyceraldehyde-3-phosphate glyceronetransferase, EC 2.2.1.2
   Glyceraldehyde3-phosphate + Sedoheptulose7-phosphate <-> D-fructose-6-phosphate + D-Erythrose4-phosphate  (cytosol)
   Genes: LMI_RS14020
   KEGG R08575

4. Sedoheptulose-7-phosphate:D-glyceraldehyde-3-phosphate glycolaldehyde transferase, EC 2.2.1.1
   Glyceraldehyde3-phosphate + Sedoheptulose7-phosphate <-> ribose-5-phosphate + D-Xylulose5-phosphate  (cytosol)
   Genes: LMI_RS13840
   KEGG R01641

5. D-ribose-5-phosphate aldose-ketose-isomerase, EC 5.3.1.6
   ribose-5-phosphate <-> D-Ribulose5-phosphate  (cytosol)
   Genes: LMI_RS14095 or LMI_RS04020
   KEGG R01056

6. D-Ribulose-5-phosphate 3-epimerase, EC 5.1.3.1
   D-Ribulose5-phosphate <-> D-Xylulose5-phosphate  (cytosol)
   Genes: LMI_RS10020
   KEGG R01529

7. ATP:D-ribose-5-phosphate diphosphotransferase, EC 2.7.6.1
   ATP + ribose-5-phosphate <-> AMP + H+ + PRPP  (cytosol)
   Genes: LMI_RS01400 and LMI_RS09250
   KEGG R01049

8. D-Ribose 1,5-phosphomutase, EC 5.4.2.2, 5.4.2.7
   Ribose 1-phosphate <-> ribose-5-phosphate  (cytosol)
   Genes: LMI_RS01755
   KEGG R01057